One subsystem of reduced_model_S37 (LewisLabUCSD/iCHO3K), a genome-scale metabolic model of an organism or community that the file does not name: 4 reactions and 3 genes.

1. GapFill-R03599
   ferrocytochrome c [mitochondrion] + selenocysteine [cytosol] <-> l-alanine [cytosol] + ferricytochrome c [mitochondrion] + selenide [cytosol]

2. GapFill-R03595
   atp c10h12n5o13p3 + h2o + selenide <-> amp c10h12n5o7p + phosphate + selenophosphate  (cytosol)
   Genes: Sephs2 or Sephs1

3. Selenophosphate synthase, EC 2.7.9.3
   atp c10h12n5o13p3 + h2o + selenide -> amp c10h12n5o7p + 2 H+ + phosphate + selenophosphate  (cytosol)
   Genes: Sephs2 or Sephs1

4. selenocysteine lyase
   pyridoxine 5'-phosphate + selenocysteine -> H+ + l-alanine + pyridoxal 5'-phosphate + selenide  (cytosol)
   Genes: Scly

Subsystem: SELENOAMINO ACID METABOLISM